One subsystem of Flavobacterium_sp_A33_bc77_testmultiplegenomes (TheMEMOLab/SalmonMicrobialGenomeAtlas_SMGA), a genome-scale metabolic model of an organism or community that the file does not name: 21 reactions and 30 genes.
The model file names no subsystems; reactions are grouped by the subsystem or pathway that their identifiers have in BiGG, VMH, KEGG or MetaCyc, so a group may be only a fragment of its pathway.

1. Acetyl CoA glycine C acetyltransferase, EC 2.3.1.29
   Acetyl-CoA + Glycine => Coenzyme A + L-2-Amino-3-oxobutanoate  (cytosol)
   Genes: Flavobacterium_sp._A33_bc77__testmultiplegenomes.RAST.CDS.1540 or Flavobacterium_sp._A33_bc77__testmultiplegenomes.RAST.CDS.2320

2. ATP L aspartate 4 phosphotransferase, EC 2.7.2.4
   ATP + L-Aspartate <=> ADP + 4-Phospho-L-aspartate  (cytosol)
   Genes: Flavobacterium_sp._A33_bc77__testmultiplegenomes.RAST.CDS.2210 or Flavobacterium_sp._A33_bc77__testmultiplegenomes.RAST.CDS.3009 or Flavobacterium_sp._A33_bc77__testmultiplegenomes.RAST.CDS.1018

3. L Aspartate 4 semialdehyde NADP plus oxidoreductase phosphorylating, EC 1.2.1.11
   H+ + Nicotinamide adenine dinucleotide phosphate - reduced + 4-Phospho-L-aspartate => Phosphate + Nicotinamide adenine dinucleotide phosphate + L-Aspartate 4-semialdehyde  (cytosol)
   Genes: Flavobacterium_sp._A33_bc77__testmultiplegenomes.RAST.CDS.2809

4. L Homoserine NAD plus oxidoreductase, EC 1.1.1.3
   Nicotinamide adenine dinucleotide + L-Homoserine <=> H+ + Nicotinamide adenine dinucleotide - reduced + L-Aspartate 4-semialdehyde  (cytosol)
   Genes: Flavobacterium_sp._A33_bc77__testmultiplegenomes.RAST.CDS.3009 or Flavobacterium_sp._A33_bc77__testmultiplegenomes.RAST.CDS.1018

5. L homoserine NADP plus oxidoreductase, EC 1.1.1.3
   Nicotinamide adenine dinucleotide phosphate + L-Homoserine <=> H+ + Nicotinamide adenine dinucleotide phosphate - reduced + L-Aspartate 4-semialdehyde  (cytosol)
   Genes: Flavobacterium_sp._A33_bc77__testmultiplegenomes.RAST.CDS.3009 or Flavobacterium_sp._A33_bc77__testmultiplegenomes.RAST.CDS.1018

6. O phospho L serine phosphohydrolase, EC 3.1.3.3
   H2O + O-Phospho-L-serine => Phosphate + L-Serine  (cytosol)
   Genes: Flavobacterium_sp._A33_bc77__testmultiplegenomes.RAST.CDS.2017

7. L serine ammonia lyase, EC 4.2.1.13, 4.3.1.17, 4.3.1.19
   L-Serine => Pyruvate + Ammonium  (cytosol)
   Genes: Flavobacterium_sp._A33_bc77__testmultiplegenomes.RAST.CDS.245 and Flavobacterium_sp._A33_bc77__testmultiplegenomes.RAST.CDS.245

8. 5 10 Methylenetetrahydrofolate glycine hydroxymethyltransferase, EC 2.1.2.1
   H2O + Glycine + 5,10-Methylenetetrahydrofolate <=> L-Serine + 5,6,7,8-Tetrahydrofolate  (cytosol)
   Genes: Flavobacterium_sp._A33_bc77__testmultiplegenomes.RAST.CDS.25 or Flavobacterium_sp._A33_bc77__testmultiplegenomes.RAST.CDS.24

9. L serine hydro lyase adding 1 C indol 3 ylglycerol 3 phosphate L tryptophan and glyceraldehyde 3 phosphate forming, EC 4.2.1.20
   L-Serine + C'-(3-Indolyl)-glycerol 3-phosphate => H2O + L-Tryptophan + Glyceraldehyde 3-phosphate  (cytosol)
   Genes: Flavobacterium_sp._A33_bc77__testmultiplegenomes.RAST.CDS.1195 and Flavobacterium_sp._A33_bc77__testmultiplegenomes.RAST.CDS.1197

10. L serine hydro lyase adding homocysteine L cystathionine forming, EC 4.2.1.22
   L-Homocysteine + L-Serine <=> H2O + L-Cystathionine  (cytosol)
   Genes: Flavobacterium_sp._A33_bc77__testmultiplegenomes.RAST.CDS.1795 or Flavobacterium_sp._A33_bc77__testmultiplegenomes.RAST.CDS.1327

11. L cystathionine cysteine lyase deaminating 2 oxobutanoate forming, EC 4.4.1.1
   H2O + L-Cystathionine => Ammonium + L-Cysteine + 2-Oxobutanoate  (cytosol)
   Genes: Flavobacterium_sp._A33_bc77__testmultiplegenomes.RAST.CDS.2383

12. S aminomethyldihydrolipoylprotein 6S tetrahydrofolate aminomethyltransferase ammonia forming, EC 2.1.2.10
   5,6,7,8-Tetrahydrofolate + S Aminomethyldihydrolipoylprotein => Ammonium + 5,10-Methylenetetrahydrofolate + Dihydrolipolprotein  (cytosol)
   Genes: Flavobacterium_sp._A33_bc77__testmultiplegenomes.RAST.CDS.2090 and Flavobacterium_sp._A33_bc77__testmultiplegenomes.RAST.CDS.1321

13. dihydrolipoylprotein NAD plus oxidoreductase, EC 1.8.1.4
   Nicotinamide adenine dinucleotide + Dihydrolipolprotein <=> H+ + Nicotinamide adenine dinucleotide - reduced + Lipoylprotein  (cytosol)
   Genes: Flavobacterium_sp._A33_bc77__testmultiplegenomes.RAST.CDS.1062 or Flavobacterium_sp._A33_bc77__testmultiplegenomes.RAST.CDS.1496 or Flavobacterium_sp._A33_bc77__testmultiplegenomes.RAST.CDS.1495

14. glycine lipoylprotein oxidoreductase decarboxylating and acceptor aminomethylating, EC 1.4.4.2
   H+ + Glycine + Lipoylprotein => CO2 + S Aminomethyldihydrolipoylprotein  (cytosol)
   Genes: Flavobacterium_sp._A33_bc77__testmultiplegenomes.RAST.CDS.3105

15. succinyl CoA glycine C succinyltransferase decarboxylating, EC 2.3.1.37
   H+ + Glycine + Succinyl-CoA => CO2 + 5-Amino-4-oxopentanoate + Coenzyme A  (cytosol)
   Genes: unknown gene

16. 3 Phospho D glycerate NAD plus 2 oxidoreductase, EC 1.1.1.95
   Nicotinamide adenine dinucleotide + 3-Phospho-D-glycerate <=> H+ + Nicotinamide adenine dinucleotide - reduced + 3-Phosphohydroxypyruvate  (cytosol)
   Genes: Flavobacterium_sp._A33_bc77__testmultiplegenomes.RAST.CDS.2717 or Flavobacterium_sp._A33_bc77__testmultiplegenomes.RAST.CDS.1455

17. 3 Phosphoserine 2 oxoglutarate aminotransferase, EC 2.6.1.52
   2-Oxoglutarate + O-Phospho-L-serine <=> L-Glutamate + 3-Phosphohydroxypyruvate  (cytosol)
   Genes: Flavobacterium_sp._A33_bc77__testmultiplegenomes.RAST.CDS.1454

18. ATP L homoserine O phosphotransferase, EC 2.7.1.39
   ATP + L-Homoserine => H+ + ADP + O-Phospho-L-homoserine  (cytosol)
   Genes: Flavobacterium_sp._A33_bc77__testmultiplegenomes.RAST.CDS.1019 or Flavobacterium_sp._A33_bc77__testmultiplegenomes.RAST.CDS.2030

19. O phospho L homoserine phosphate lyase adding waterL threonine forming, EC 4.2.3.1, 4.2.99.2
   H2O + O-Phospho-L-homoserine => Phosphate + L-Threonine  (cytosol)
   Genes: Flavobacterium_sp._A33_bc77__testmultiplegenomes.RAST.CDS.1020

20. aminoacetone oxygen oxidoreductasedeaminating, EC 1.4.3.21, 1.4.3.4
   H2O + O2 + Aminoacetone => Hydrogen peroxide + Ammonium + Methylglyoxal  (cytosol)
   Genes: Flavobacterium_sp._A33_bc77__testmultiplegenomes.RAST.CDS.2183

21. R08557, EC 1.1.1.1
   Nicotinamide adenine dinucleotide + Choline <=> H+ + Nicotinamide adenine dinucleotide - reduced + Betaine aldehyde  (cytosol)
   Genes: Flavobacterium_sp._A33_bc77__testmultiplegenomes.RAST.CDS.560 or Flavobacterium_sp._A33_bc77__testmultiplegenomes.RAST.CDS.1440

Genes: Flavobacterium_sp._A33_bc77__testmultiplegenomes.RAST.CDS.245, Flavobacterium_sp._A33_bc77__testmultiplegenomes.RAST.CDS.1540, Flavobacterium_sp._A33_bc77__testmultiplegenomes.RAST.CDS.2320, Flavobacterium_sp._A33_bc77__testmultiplegenomes.RAST.CDS.2210, Flavobacterium_sp._A33_bc77__testmultiplegenomes.RAST.CDS.3009, Flavobacterium_sp._A33_bc77__testmultiplegenomes.RAST.CDS.1018, Flavobacterium_sp._A33_bc77__testmultiplegenomes.RAST.CDS.2017, Flavobacterium_sp._A33_bc77__testmultiplegenomes.RAST.CDS.25, Flavobacterium_sp._A33_bc77__testmultiplegenomes.RAST.CDS.24, Flavobacterium_sp._A33_bc77__testmultiplegenomes.RAST.CDS.2383, Flavobacterium_sp._A33_bc77__testmultiplegenomes.RAST.CDS.1020, Flavobacterium_sp._A33_bc77__testmultiplegenomes.RAST.CDS.2717, Flavobacterium_sp._A33_bc77__testmultiplegenomes.RAST.CDS.1455, Flavobacterium_sp._A33_bc77__testmultiplegenomes.RAST.CDS.1019, Flavobacterium_sp._A33_bc77__testmultiplegenomes.RAST.CDS.2030, Flavobacterium_sp._A33_bc77__testmultiplegenomes.RAST.CDS.2809, Flavobacterium_sp._A33_bc77__testmultiplegenomes.RAST.CDS.2183, Flavobacterium_sp._A33_bc77__testmultiplegenomes.RAST.CDS.1195, Flavobacterium_sp._A33_bc77__testmultiplegenomes.RAST.CDS.1197, Flavobacterium_sp._A33_bc77__testmultiplegenomes.RAST.CDS.1454, Flavobacterium_sp._A33_bc77__testmultiplegenomes.RAST.CDS.3105, Flavobacterium_sp._A33_bc77__testmultiplegenomes.RAST.CDS.1062, Flavobacterium_sp._A33_bc77__testmultiplegenomes.RAST.CDS.1496, Flavobacterium_sp._A33_bc77__testmultiplegenomes.RAST.CDS.1495, Flavobacterium_sp._A33_bc77__testmultiplegenomes.RAST.CDS.2090, Flavobacterium_sp._A33_bc77__testmultiplegenomes.RAST.CDS.1321, Flavobacterium_sp._A33_bc77__testmultiplegenomes.RAST.CDS.560, Flavobacterium_sp._A33_bc77__testmultiplegenomes.RAST.CDS.1440, Flavobacterium_sp._A33_bc77__testmultiplegenomes.RAST.CDS.1795, Flavobacterium_sp._A33_bc77__testmultiplegenomes.RAST.CDS.1327

Subsystem: Glycine, serine and threonine metabolism